Recon3D_consistent (saracardoso/Metabolic_Models): Biomass and maintenance functions
Organism: Homo sapiens
4 reactions.
The model file names no subsystems; reactions are grouped by the subsystem or pathway that their identifiers have in BiGG, VMH, KEGG or MetaCyc, so a group may be only a fragment of its pathway.

reaction | equation | compartment | EC | gene rule | PMID
Generic Human Biomass Reaction | 0.505626 L-Alanine [cytosol] + 0.35926 L-Arginine [cytosol] + 0.279425 L-Asparagine [cytosol] + 0.352607 L-Aspartate [cytosol] + 20.7045 ATP [cytosol] + 0.020401 Chsterol c [cytosol] + 0.011658 Cardiolipin (homo sapiens) [cytosol] + 0.039036 CTP [cytosol] + 0.046571 L-Cysteine [cytosol] + 0.013183 DATP [nucleus] + 0.009442 DCTP [nucleus] + 0.009898 DGTP [nucleus] + 0.013091 DTTP [nucleus] + 0.275194 D-Glucose 6-phosphate [cytosol] + 0.325996 L-Glutamine [cytosol] + 0.385872 L-Glutamate [cytosol] + 0.538891 Glycine [cytosol] + 0.036117 GTP [cytosol] + 20.6508 H2O [cytosol] + 0.126406 L-Histidine [cytosol] + 0.286078 L-Isoleucine [cytosol] + 0.545544 L-Leucine [cytosol] + 0.592114 L-Lysine [cytosol] + 0.153018 L-Methionine [cytosol] + 0.023315 Phosphatidylinositol (homo sapiens) [cytosol] + 0.154463 Phosphatidylcholine (homo sapiens) [cytosol] + 0.055374 Phosphatidylethanolamine (homo sapiens) [cytosol] + 0.002914 Phosphatidylglycerol (homo sapiens) [cytosol] + 0.259466 L-Phenylalanine [cytosol] + 0.412484 L-Proline [cytosol] + 0.005829 Phosphatidylserine (homo sapiens) [cytosol] + 0.392525 L-Serine [cytosol] + 0.017486 Sphingomyelin (homo sapiens) [cytosol] + 0.31269 L-Threonine [cytosol] + 0.013306 L-Tryptophan [cytosol] + 0.159671 L-Tyrosine [cytosol] + 0.053446 UTP [cytosol] + 0.352607 L-Valine [cytosol] → 20.6508 ADP [cytosol] + 20.6508 H+ [cytosol] + 20.6508 Phosphate [cytosol] | several | - | - | -
Biomass maintenance reaction without replication precursors | 0.50563 L-Alanine + 0.35926 L-Arginine + 0.27942 L-Asparagine + 0.35261 L-Aspartate + 20.7045 ATP + 0.020401 Chsterol c + 0.011658 Cardiolipin (homo sapiens) + 0.039036 CTP + 0.046571 L-Cysteine + 0.27519 D-Glucose 6-phosphate + 0.326 L-Glutamine + 0.38587 L-Glutamate + 0.53889 Glycine + 0.036117 GTP + 20.6508 H2O + 0.12641 L-Histidine + 0.28608 L-Isoleucine + 0.54554 L-Leucine + 0.59211 L-Lysine + 0.15302 L-Methionine + 0.023315 Phosphatidylinositol (homo sapiens) + 0.15446 Phosphatidylcholine (homo sapiens) + 0.055374 Phosphatidylethanolamine (homo sapiens) + 0.002914 Phosphatidylglycerol (homo sapiens) + 0.25947 L-Phenylalanine + 0.41248 L-Proline + 0.005829 Phosphatidylserine (homo sapiens) + 0.39253 L-Serine + 0.017486 Sphingomyelin (homo sapiens) + 0.31269 L-Threonine + 0.013306 L-Tryptophan + 0.15967 L-Tyrosine + 0.053446 UTP + 0.35261 L-Valine → 20.6508 ADP + 20.6508 H+ + 20.6508 Phosphate | cytosol | - | - | -
Biomass maintenance reaction without replication, transcription, and translation precursors | 20.7045 ATP + 0.020401 Chsterol c + 0.011658 Cardiolipin (homo sapiens) + 0.27519 D-Glucose 6-phosphate + 20.6508 H2O + 0.023315 Phosphatidylinositol (homo sapiens) + 0.15446 Phosphatidylcholine (homo sapiens) + 0.055374 Phosphatidylethanolamine (homo sapiens) + 0.002914 Phosphatidylglycerol (homo sapiens) + 0.005829 Phosphatidylserine (homo sapiens) + 0.017486 Sphingomyelin (homo sapiens) → 20.6508 ADP + 20.6508 H+ + 20.6508 Phosphate | cytosol | - | - | -
ATP maintenance requirement | ATP + H2O → ADP + H+ + Phosphate | cytosol | 3.6.1.5, 3.6.3.34, 3.6.3.20, 3.6.3.53, 3.6.3.8, 3.6.3.32, 3.6.4.12, 3.6.3.48, 3.6.3.40, 3.6.3.9, 3.6.3.23, 3.6.3.22, 3.6.3.54, 3.6.3.1, 3.6.1.8, 3.6.3.29, 3.6.3.17, 3.6.3.50, 3.6.3.39, 3.6.3.19, 3.6.3.4, 3.6.3.35, 3.6.3.16, 3.6.4.4, 3.6.3.37, 3.6.4.8, 3.6.3.31, 3.6.3.6, 3.6.4.5, 3.6.3.52, 3.6.3.2, 3.6.3.14, 3.6.3.51, 3.6.3.25, 3.6.3.38, 3.6.3.33, 3.6.3.43, 3.6.4.10, 3.6.4.13, 3.6.3.3, 3.6.3.10, 3.6.3.24, 3.6.3.44, 3.6.3.15, 3.6.3.5, 3.6.1.3, 3.6.1.15, 3.6.4.2, 3.6.4.3, 3.6.3.42, 3.6.3.11, 3.6.3.28, 3.6.3.30, 3.6.4.1, 3.6.4.11, 3.6.3.47, 3.6.4.6, 3.6.3.36, 3.6.3.21, 3.6.3.12, 3.6.3.18, 3.6.3.26, 3.6.3.27, 3.6.3.7, 3.6.4.9, 3.6.4.7, 3.6.3.46, 3.6.3.41, 3.6.3.49 | - | -